all_models_refined (auz107/DS_Lab): *Histidine Metabolism
Organism: Leishmania major
3 reactions and 4 genes.

1. aldehyde dehydrogenase (NAD)
   H2O + Imidazole 4 acetaldehyde + NAD+ => 2 H + Imidazole 4 acetate + Nicotinamide adenine dinucleotide reduced  (mitochondrion)
   Genes: LmjF25.1120

2. hnRNP arginine N-methyltransferase, EC 2.1.1.-
   S Adenosyl L methionine + L Histidine => S Adenosyl L homocysteine + H + N pai Methyl L histidine  (cytosol)
   Genes: LmjF03.0600 and LmjF12.1270

3. Histidyl-tRNA synthetase, EC 6.1.1.21
   ATP + L Histidine + tRNA His HOX => AMP + L Histidyl tRNA His + Diphosphate  (cytosol)
   Genes: LmjF30.0630